# Pentose phosphate pathway - Staphylococcus aureus subsp. aureus T0131 (MRSA)
KEGG pathway sut00030
Organism: Staphylococcus aureus subsp. aureus T0131 (MRSA) (Prokaryotes > Bacteria > Bacilli > Staphylococcus)
Genes are placed on KEGG's reference pathway by orthology. The organism may not use every step.
Class: Metabolism > Carbohydrate metabolism

The pentose phosphate pathway is a process of glucose turnover that produces NADPH as reducing equivalents and pentoses as essential parts of nucleotides. There are two different phases in the pathway. One is irreversible oxidative phase in which glucose-6P is converted to ribulose-5P by oxidative decarboxylation, and NADPH is generated. The other is reversible non-oxidative phase in which phosphorylated sugars are interconverted to generate xylulose-5P, ribulose-5P, and ribose-5P. Phosphoribosyl pyrophosphate (PRPP) formed from ribose-5P is an activated compound used in the biosynthesis of histidine and purine/pyrimidine nucleotides. This pathway map also shows the Entner-Doudoroff pathway where 6-P-gluconate is dehydrated and then cleaved into pyruvate and glyceraldehyde-3P.

Pentose phosphate pathway (Pentose phosphate cycle) (module M00004, complete in this genome):
(1) beta-D-Glucose 6-phosphate => D-Glucono-1,5-lactone 6-phosphate. beta-D-Glucose 6-phosphate + NADP+ <=> D-Glucono-1,5-lactone 6-phosphate + NADPH + H+ (R02736, EC 1.1.1.363, 1.1.1.49). Catalysed by glucose-6-phosphate 1-dehydrogenase: SAT0131_01599. Alternatively: beta-D-Glucose 6-phosphate + NAD+ <=> D-Glucono-1,5-lactone 6-phosphate + NADH + H+ (R10907, EC 1.1.1.363). Catalysed by glucose-6-phosphate 1-dehydrogenase: SAT0131_01599.
(2) D-Glucono-1,5-lactone 6-phosphate => 6-Phospho-D-gluconate. D-Glucono-1,5-lactone 6-phosphate + H2O <=> 6-Phospho-D-gluconate (R02035, EC 3.1.1.31). Catalysed by 6-phosphogluconolactonase: SAT0131_02052.
(3) 6-Phospho-D-gluconate => D-Ribulose 5-phosphate. 6-Phospho-D-gluconate + NADP+ <=> D-Ribulose 5-phosphate + CO2 + NADPH + H+ (R01528, EC 1.1.1.44). Catalysed by 6-phosphogluconate dehydrogenase: SAT0131_01604. Alternatively: 6-Phospho-D-gluconate + NAD+ <=> D-Ribulose 5-phosphate + CO2 + NADH + H+ (R10221, EC 1.1.1.343). Catalysed by 6-phosphogluconate dehydrogenase: SAT0131_01604.
(4) D-Ribulose 5-phosphate <=> D-Xylulose 5-phosphate (R01529, EC 5.1.3.1). Catalysed by ribulose-phosphate 3-epimerase: SAT0131_01271.
(5) From the product of step 3: D-Ribulose 5-phosphate <=> D-Ribose 5-phosphate. D-Ribose 5-phosphate <=> D-Ribulose 5-phosphate (R01056, EC 5.3.1.6). Catalysed by ribose 5-phosphate isomerase A: SAT0131_02521.
(6) D-Ribose 5-phosphate + D-Xylulose 5-phosphate <=> Sedoheptulose 7-phosphate + D-Glyceraldehyde 3-phosphate. Sedoheptulose 7-phosphate + D-Glyceraldehyde 3-phosphate <=> D-Ribose 5-phosphate + D-Xylulose 5-phosphate (R01641, EC 2.2.1.1). Catalysed by transketolase: SAT0131_01413.
(7) Sedoheptulose 7-phosphate + D-Glyceraldehyde 3-phosphate <=> D-Erythrose 4-phosphate + D-Fructose 6-phosphate (R08575, EC 2.2.1.2). Catalysed by transaldolase: SAT0131_01896.
(8) D-Erythrose 4-phosphate + D-Xylulose 5-phosphate <=> D-Fructose 6-phosphate + D-Glyceraldehyde 3-phosphate. D-Fructose 6-phosphate + D-Glyceraldehyde 3-phosphate <=> D-Erythrose 4-phosphate + D-Xylulose 5-phosphate (R01067, EC 2.2.1.1). Catalysed by transketolase: SAT0131_01413.
(9) D-Fructose 6-phosphate <=> alpha-D-Glucose 6-phosphate. alpha-D-Glucose 6-phosphate <=> D-Fructose 6-phosphate (R13199, EC 5.3.1.9). Catalysed by glucose-6-phosphate isomerase: SAT0131_00995.
(10) alpha-D-Glucose 6-phosphate <=> beta-D-Glucose 6-phosphate (R02739, EC 5.3.1.9). Catalysed by glucose-6-phosphate isomerase: SAT0131_00995.

Formaldehyde assimilation, ribulose monophosphate pathway (module M00345, complete in this genome):
(1) D-Ribulose 5-phosphate + Formaldehyde <=> D-arabino-Hex-3-ulose 6-phosphate (R05338, EC 4.1.2.43). Catalysed by 3-hexulose-6-phosphate synthase: SAT0131_00631.
(2) D-arabino-Hex-3-ulose 6-phosphate <=> D-Fructose 6-phosphate (R05339, EC 5.3.1.27). Catalysed by 6-phospho-3-hexuloisomerase: SAT0131_00632.
(3) D-Fructose 6-phosphate => D-Fructose 1,6-bisphosphate. ATP + D-Fructose 6-phosphate <=> ADP + D-Fructose 1,6-bisphosphate (R00756, EC 2.7.1.11). Catalysed by 6-phosphofructokinase 1: SAT0131_01802.
(4) D-Fructose 1,6-bisphosphate <=> D-Glyceraldehyde 3-phosphate. D-Fructose 1,6-bisphosphate <=> Glycerone phosphate + D-Glyceraldehyde 3-phosphate (R01068, EC 4.1.2.13). Catalysed by fructose-bisphosphate aldolase, class I: SAT0131_02838; fructose-bisphosphate aldolase, class II: SAT0131_02288.

Further reactions:
D-Ribose 5-phosphate <=> 5-Phospho-alpha-D-ribose 1-diphosphate. ATP + D-Ribose 5-phosphate <=> AMP + 5-Phospho-alpha-D-ribose 1-diphosphate (R01049, EC 2.7.6.1). Catalysed by ribose-phosphate pyrophosphokinase: SAT0131_00546.
D-Fructose 1,6-bisphosphate => D-Fructose 6-phosphate. D-Fructose 1,6-bisphosphate + H2O <=> D-Fructose 6-phosphate + Orthophosphate (R00762, EC 3.1.3.11). Catalysed by fructose-1,6-bisphosphatase III: SAT0131_02718.
alpha-D-Glucose 6-phosphate <=> beta-D-Fructose 6-phosphate (R02740, EC 5.3.1.9). Catalysed by glucose-6-phosphate isomerase: SAT0131_00995.
D-Gluconic acid => 6-Phospho-D-gluconate. ATP + D-Gluconic acid <=> ADP + 6-Phospho-D-gluconate (R01737, EC 2.7.1.12). Catalysed by gluconokinase: SAT0131_02704.
D-Ribose <=> D-Ribose 5-phosphate. ATP + D-Ribose <=> ADP + D-Ribose 5-phosphate (R01051, EC 2.7.1.15). Catalysed by ribokinase: SAT0131_00263.
alpha-D-Ribose 1-phosphate <=> D-Ribose 5-phosphate (R01057, EC 5.4.2.2, 5.4.2.7). Catalysed by phosphoglucomutase: SAT0131_02687; phosphopentomutase: SAT0131_00128.
2-Deoxy-D-ribose 1-phosphate <=> 2-Deoxy-D-ribose 5-phosphate (R02749, EC 5.4.2.7). Catalysed by phosphopentomutase: SAT0131_00128.
2-Deoxy-D-ribose 5-phosphate <=> D-Glyceraldehyde 3-phosphate. 2-Deoxy-D-ribose 5-phosphate <=> D-Glyceraldehyde 3-phosphate + Acetaldehyde (R01066, EC 4.1.2.4). Catalysed by deoxyribose-phosphate aldolase: SAT0131_00127, SAT0131_02302.
Deoxyribose <=> 2-Deoxy-D-ribose 5-phosphate. 2-Deoxy-D-ribose 5-phosphate + ADP <=> Deoxyribose + ATP (R02750, EC 2.7.1.15). Catalysed by ribokinase: SAT0131_00263.

Modules complete in this genome:
Formaldehyde assimilation, ribulose monophosphate pathway (M00345)
Pentose phosphate pathway (Pentose phosphate cycle) (M00004)
PRPP biosynthesis, ribose-5P => PRPP (M00005)
Pentose phosphate pathway, oxidative phase, glucose-6P => ribulose-5P (M00006)
Pentose phosphate pathway, non-oxidative phase, fructose-6P => ribose-5P (M00007)
Pentose phosphate pathway, archaea, fructose-6P => ribose-5P (M00580)
